# Cardiolipin Biosynthesis CL(a-13:0/i-19:0/i-13:0/a-15:0)[rac] (SMP0523991)

Organism: Mus musculus
Category: Metabolite Pathway / Metabolic

## Description
Cardiolipin (CL) is an important component of the inner mitochondrial membrane where it constitutes about 20% of the total lipid composition. It is essential for the optimal function of numerous enzymes that are involved in mitochondrial energy metabolism (Wikipedia). Cardiolipin biosynthesis occurs mainly in the mitochondria, but there also exists an alternative synthesis route for CDP-diacylglycerol that takes place in the endoplasmic reticulum. This second route may supplement this pathway. All membrane-localized enzymes are coloured dark green in the image. First, dihydroxyacetone phosphate (or glycerone phosphate) from glycolysis is used by the cytosolic enzyme glycerol-3-phosphate dehydrogenase [NAD(+)] to synthesize sn-glycerol 3-phosphate. Second, the mitochondrial outer membrane enzyme glycerol-3-phosphate acyltransferase esterifies an acyl-group to the sn-1 position of sn-glycerol 3-phosphate to form 1-acyl-sn-glycerol 3-phosphate (lysophosphatidic acid or LPA). Third, the enzyme 1-acyl-sn-glycerol-3-phosphate acyltransferase converts LPA into phosphatidic acid (PA or 1,2-diacyl-sn-glycerol 3-phosphate) by esterifying an acyl-group to the sn-2 position of the glycerol backbone. PA is then transferred to the inner mitochondrial membrane to continue cardiolipin synthesis. Fourth, magnesium-dependent phosphatidate cytidylyltransferase catalyzes the conversion of PA into CDP-diacylglycerol. Fifth, CDP-diacylglycerol--glycerol-3-phosphate 3-phosphatidyltransferase synthesizes phosphatidylglycerophosphate (PGP). Sixth, phosphatidylglycerophosphatase and protein-tyrosine phosphatase dephosphorylates PGP to form phosphatidylglycerol (PG). Last, cardiolipin synthase catalyzes the synthesis of cardiolipin by transferring a phosphatidyl group from a second CDP-diacylglycerol to PG. It requires a divalent metal cation cofactor.

## References
PMID 3027100, PMID 3755721, PMID 3015943, PMID 1721057, PMID 16682971, PMID 16141072